Cardiolipin Biosynthesis CL(16:0/19:0/i-20:0/24:0) (SMP0281220)

Organism: Mus musculus
Category: Metabolite Pathway / Metabolic

Summary
Cardiolipin (CL) is an important component of the inner mitochondrial membrane where it constitutes about 20% of the total lipid composition. It is essential for the optimal function of numerous enzymes that are involved in mitochondrial energy metabolism (Wikipedia). Cardiolipin biosynthesis occurs mainly in the mitochondria, but there also exists an alternative synthesis route for CDP-diacylglycerol that takes place in the endoplasmic reticulum. This second route may supplement this pathway. All membrane-localized enzymes are coloured dark green in the image. First, dihydroxyacetone phosphate (or glycerone phosphate) from glycolysis is used by the cytosolic enzyme glycerol-3-phosphate dehydrogenase [NAD(+)] to synthesize sn-glycerol 3-phosphate. Second, the mitochondrial outer membrane enzyme glycerol-3-phosphate acyltransferase esterifies an acyl-group to the sn-1 position of sn-glycerol 3-phosphate to form 1-acyl-sn-glycerol 3-phosphate (lysophosphatidic acid or LPA). Third, the enzyme 1-acyl-sn-glycerol-3-phosphate acyltransferase converts LPA into phosphatidic acid (PA or 1,2-diacyl-sn-glycerol 3-phosphate) by esterifying an acyl-group to the sn-2 position of the glycerol backbone. PA is then transferred to the inner mitochondrial membrane to continue cardiolipin synthesis. Fourth, magnesium-dependent phosphatidate cytidylyltransferase catalyzes the conversion of PA into CDP-diacylglycerol. Fifth, CDP-diacylglycerol--glycerol-3-phosphate 3-phosphatidyltransferase synthesizes phosphatidylglycerophosphate (PGP). Sixth, phosphatidylglycerophosphatase and protein-tyrosine phosphatase dephosphorylates PGP to form phosphatidylglycerol (PG). Last, cardiolipin synthase catalyzes the synthesis of cardiolipin by transferring a phosphatidyl group from a second CDP-diacylglycerol to PG. It requires a divalent metal cation cofactor.

Reactions among these elements
1. Dihydroxyacetone phosphate + NADH => Glycerol 3-phosphate + NAD; catalysed by Glycerol-3-phosphate dehydrogenase [NAD(+)], cytoplasmic (Gpd1)

Proteins
Glycerol-3-phosphate dehydrogenase [NAD(+)], cytoplasmic (Gpd1, P13707); Glycerol-3-phosphate dehydrogenase [NAD(+)], cytoplasmic (Gpd1, Q5DTS5); 1-Acyl-sn-glycerol-3-phosphate acyltransferase epsilon (Agpat5, Q9D1E8); 1-acyl-sn-glycerol-3-phosphate acyltransferase epsilon (Agpat5, Q8CGN6); Phosphatidate cytidylyltransferase 2 (Cds2, Q99L43); Phosphatidate cytidylyltransferase 2 (Cds2, Q6NSU1); CDP-diacylglycerol--glycerol-3-phosphate 3-phosphatidyltransferase, mitochondrial (Pgs1, Q8BHF7); CDP-diacylglycerol--glycerol-3-phosphate 3-phosphatidyltransferase, mitochondrial (Pgs1, Q8R4R7); Phosphatidylglycerophosphatase and protein-tyrosine phosphatase 1 (Ptpmt1, Q66GT5); Phosphatidylglycerophosphatase and protein-tyrosine phosphatase 1 (Ptpmt1, Q9D622); Glycerol-3-phosphate acyltransferase

Genes in the diagram
Gpam

Metabolites
Coenzyme A; Cytidine monophosphate; Cytidine triphosphate; Dihydroxyacetone phosphate; Glycerol 3-phosphate; Hydrogen Ion; LysoPA(16:0/0:0); NAD; NADH; Nonadecanoyl-CoA; PG(16:0/16:0); PGP(16:0/19:0); Phosphate; Pyrophosphate; Water

References
PMID 3027100, PMID 3755721, PMID 3015943, PMID 1721057, PMID 16682971, PMID 16141072